Monobactam biosynthesis - Pseudomonas protegens Cab57
KEGG pathway ppro00261
Organism: Pseudomonas protegens Cab57 (Prokaryotes > Bacteria > other Gammaproteobacteria > Pseudomonas)
Projected from a reference pathway through KEGG orthologs, so not all of it need apply to this organism.
Class: Metabolism > Biosynthesis of other secondary metabolites

## Reactions
L-4-Hydroxyphenylglycine + L-Arginine + L-Serine => Nocardicin G. 5 ATP + 3 L-4-Hydroxyphenylglycine + L-Arginine + L-Serine + H2O <=> 5 AMP + 5 Diphosphate + Nocardicin G + L-4-Hydroxyphenylglycyl-L-arginine (R10880). Catalysed by MbtH protein: PPC_4275.
L-Aspartate => 4-Phospho-L-aspartate. ATP + L-Aspartate <=> ADP + 4-Phospho-L-aspartate (R00480, EC 2.7.2.4). Catalysed by aspartate kinase: PPC_4609.
Sulfate => Adenylyl sulfate. ATP + Sulfate <=> Diphosphate + Adenylyl sulfate (R00529, EC 2.7.7.4). Catalysed by bifunctional enzyme CysN/CysC: PPC_0971; sulfate adenylyltransferase subunit 2: PPC_0970.
Pyruvate + L-Aspartate 4-semialdehyde => (2S,4S)-4-Hydroxy-2,3,4,5-tetrahydrodipicolinate. L-Aspartate 4-semialdehyde + Pyruvate <=> (2S,4S)-4-Hydroxy-2,3,4,5-tetrahydrodipicolinate + H2O (R10147, EC 4.3.3.7). Catalysed by 4-hydroxy-tetrahydrodipicolinate synthase: PPC_1449, PPC_1510, dapA_2 (PPC_3345).
(2S,4S)-4-Hydroxy-2,3,4,5-tetrahydrodipicolinate => 2,3,4,5-Tetrahydrodipicolinate. 2,3,4,5-Tetrahydrodipicolinate + NAD+ + H2O <=> (2S,4S)-4-Hydroxy-2,3,4,5-tetrahydrodipicolinate + NADH + H+ (R04198, EC 1.17.1.8). Catalysed by 4-hydroxy-tetrahydrodipicolinate reductase: dapB (PPC_0864).
(2S,4S)-4-Hydroxy-2,3,4,5-tetrahydrodipicolinate => 2,3,4,5-Tetrahydrodipicolinate. 2,3,4,5-Tetrahydrodipicolinate + NADP+ + H2O <=> (2S,4S)-4-Hydroxy-2,3,4,5-tetrahydrodipicolinate + NADPH + H+ (R04199, EC 1.17.1.8). Catalysed by 4-hydroxy-tetrahydrodipicolinate reductase: dapB.
Tabtoxinine-beta-lactam => N1-Acetyl-tabtoxinine-beta-lactam. Acetyl-CoA + Tabtoxinine-beta-lactam <=> CoA + N1-Acetyl-tabtoxinine-beta-lactam (R10893, EC 2.3.1.-). Catalysed by acetyltransferase: PPC_0643.

## Other genes on the map
PPC_2084: aspartate-semialdehyde dehydrogenase [K00133; EC 1.2.1.11]
